Chloroalkane and chloroalkene degradation - Nostoc sp. UHCC 0870
KEGG pathway nosc00625
Organism: Nostoc sp. UHCC 0870 (Prokaryotes > Bacteria > Cyanobacteriota > Nostoc)
Derived from the reference map by orthology, which does not show that the pathway is active here.
Only part of this genome's gene assignments is listed here.
Class: Metabolism > Xenobiotics biodegradation and metabolism

[Reactions]
trans-3-Chloro-2-propene-1-ol => trans-3-Chloroallyl aldehyde. trans-3-Chloro-2-propene-1-ol + NAD+ <=> trans-3-Chloroallyl aldehyde + NADH + H+ (R05233, EC 1.1.1.1). Catalysed by acetaldehyde dehydrogenase / alcohol dehydrogenase: adhE (L6494_02060).
cis-3-Chloro-2-propene-1-ol => cis-3-Chloroallyl aldehyde. cis-3-Chloro-2-propene-1-ol + NAD+ <=> cis-3-Chloroallyl aldehyde + NADH + H+ (R05234, EC 1.1.1.1). Catalysed by acetaldehyde dehydrogenase / alcohol dehydrogenase: adhE.
Acetylene => Ethylene. Acetylene + Reduced ferredoxin + 2 H+ + ATP + H2O <=> Ethylene + Oxidized ferredoxin + ADP + Orthophosphate (R05496, EC 1.18.6.1). Catalysed by nitrogenase molybdenum-iron protein alpha chain: nifD (L6494_14735); nitrogenase iron protein NifH: nifH (L6494_24415).
